Reactions with no subsystem in Bacteroides thetaiotaomicron (strain ATCC 29148 / DSM 2079 / NCTC 10582 / E50 / VPI-5482) (part 4 of 5)
Subsystem of Path2Models BMID000000141726, a genome-scale metabolic model of Bacteroides thetaiotaomicron (strain ATCC 29148 / DSM 2079 / NCTC 10582 / E50 / VPI-5482). It holds 588 reactions and 665 genes.

- thioredoxin + ribonucleoside diphosphate ⇌ thioredoxin disulfide + H2O + 2'-deoxyribonucleoside diphosphate in the intracellular. 2'-Deoxyribonucleoside diphosphate:oxidized-thioredoxin 2'-oxidoreductase (EC 1.17.4.1), encoded by MetaCyc_GJXV_2186_MONOMER.
- thioredoxin ⇌ thioredoxin disulfide + 2 e(-) in the intracellular. MNXR64198_i, no gene assigned.
- H2O + polypeptide ⇌ a peptide + dipeptide in the intracellular. MNXR61757_i (EC 3.4.14.5), encoded by MetaCyc_GJXV_3319_MONOMER or MetaCyc_GJXV_4271_MONOMER.
- H2O + oligopeptide ⇌ a peptide + dipeptide in the intracellular. MNXR61756_i (EC 3.4.14.2, 3.4.14.4, 3.4.15.1, 3.4.15.4, 3.4.15.5), encoded by MetaCyc_GJXV_2896_MONOMER or MetaCyc_GJXV_4342_MONOMER or MetaCyc_GJXV_1879_MONOMER.
- H2O + tripeptide ⇌ an L-amino acid + dipeptide in the intracellular. MNXR61746_i (EC 3.4.11.4), encoded by MetaCyc_GJXV_4665_MONOMER.
- H2O + protein polypeptide chain ⇌ an L-amino acid + a peptide in the intracellular. MNXR61741_i (EC 3.4.11.-, 3.4.11.13, 3.4.11.22, 3.4.11.23), encoded by MetaCyc_GJXV_1180_MONOMER or MetaCyc_GJXV_1364_MONOMER or MetaCyc_GJXV_1822_MONOMER or MetaCyc_GJXV_2230_MONOMER or MetaCyc_GJXV_2802_MONOMER.
- H2O + a peptide ⇌ an L-amino acid + a peptide in the intracellular. MNXR61739_i (EC 3.4.11.1, 3.4.11.14, 3.4.11.16, 3.4.11.9, 3.4.16.5, 3.4.17.1, 3.4.17.18, 3.4.17.19), encoded by MetaCyc_GJXV_2570_MONOMER or MetaCyc_GJXV_1180_MONOMER or MetaCyc_GJXV_1364_MONOMER or MetaCyc_GJXV_1822_MONOMER or MetaCyc_GJXV_2230_MONOMER or MetaCyc_GJXV_2596_MONOMER or MetaCyc_GJXV_2802_MONOMER.
- protein polypeptide chain ⇌ a peptide in the intracellular. MNXR61742_i (EC 3.4.11.15, 3.4.11.20, 3.4.11.21, 3.4.11.3, 3.4.11.6, 3.4.18.1, 3.4.21.-, 3.4.21.1, 3.4.21.10, 3.4.21.100, 3.4.21.102, 3.4.21.103, 3.4.21.106, 3.4.21.107, 3.4.21.108, 3.4.21.109, 3.4.21.112, 3.4.21.117, 3.4.21.118, 3.4.21.12, 3.4.21.19, 3.4.21.2, 3.4.21.20, 3.4.21.25, 3.4.21.26, 3.4.21.3, 3.4.21.34, 3.4.21.35, 3.4.21.36, 3.4.21.37, 3.4.21.39, 3.4.21.4, 3.4.21.48, 3.4.21.49, 3.4.21.50, 3.4.21.53, 3.4.21.57, 3.4.21.59, 3.4.21.61, 3.4.21.62, 3.4.21.63, 3.4.21.64, 3.4.21.65, 3.4.21.66, 3.4.21.67, 3.4.21.70, 3.4.21.71, 3.4.21.76, 3.4.21.78, 3.4.21.79, 3.4.21.80, 3.4.21.81, 3.4.21.82, 3.4.21.90, 3.4.21.91, 3.4.21.92, 3.4.21.93, 3.4.21.94, 3.4.21.96, 3.4.21.97, 3.4.21.99, 3.4.22.1, 3.4.22.10, 3.4.22.15, 3.4.22.16, 3.4.22.2, 3.4.22.25, 3.4.22.27, 3.4.22.3, 3.4.22.30, 3.4.22.31, 3.4.22.32, 3.4.22.33, 3.4.22.34, 3.4.22.35, 3.4.22.37, 3.4.22.38, 3.4.22.39, 3.4.22.41, 3.4.22.42, 3.4.22.43, 3.4.22.44, 3.4.22.46, 3.4.22.47, 3.4.22.48, 3.4.22.50, 3.4.22.51, 3.4.22.52, 3.4.22.6, 3.4.22.67, 3.4.22.7, 3.4.22.8, 3.4.23.1, 3.4.23.12, 3.4.23.16, 3.4.23.18, 3.4.23.19, 3.4.23.2, 3.4.23.20, 3.4.23.21, 3.4.23.22, 3.4.23.23, 3.4.23.24, 3.4.23.25, 3.4.23.26, 3.4.23.28, 3.4.23.29, 3.4.23.3, 3.4.23.30, 3.4.23.31, 3.4.23.32, 3.4.23.34, 3.4.23.40, 3.4.23.41, 3.4.23.42, 3.4.23.44, 3.4.23.47, 3.4.23.49, 3.4.23.5, 3.4.24.1, 3.4.24.11, 3.4.24.12, 3.4.24.15, 3.4.24.17, 3.4.24.18, 3.4.24.20, 3.4.24.21, 3.4.24.22, 3.4.24.23, 3.4.24.24, 3.4.24.25, 3.4.24.26, 3.4.24.27, 3.4.24.28, 3.4.24.29, 3.4.24.30, 3.4.24.31, 3.4.24.33, 3.4.24.34, 3.4.24.35, 3.4.24.36, 3.4.24.37, 3.4.24.38, 3.4.24.39, 3.4.24.40, 3.4.24.41, 3.4.24.42, 3.4.24.43, 3.4.24.44, 3.4.24.45, 3.4.24.46, 3.4.24.47, 3.4.24.48, 3.4.24.49, 3.4.24.50, 3.4.24.51, 3.4.24.52, 3.4.24.53, 3.4.24.54, 3.4.24.6, 3.4.24.60, 3.4.24.61, 3.4.24.62, 3.4.24.63, 3.4.24.65, 3.4.24.66, 3.4.24.67, 3.4.24.69, 3.4.24.72, 3.4.24.73, 3.4.24.74, 3.4.24.78, 3.4.24.81, 3.4.24.83, 3.4.24.85, 3.4.25.1, 5.3.4.1), encoded by MetaCyc_GJXV_213_MONOMER or MetaCyc_GJXV_774_MONOMER or MetaCyc_GJXV_914_MONOMER or MetaCyc_GJXV_1219_MONOMER or MetaCyc_GJXV_1339_MONOMER or MetaCyc_GJXV_589_MONOMER or MetaCyc_GJXV_1335_MONOMER or MetaCyc_GJXV_1285_MONOMER or MetaCyc_GJXV_3981_MONOMER or MetaCyc_GJXV_1917_MONOMER or MetaCyc_GJXV_1612_MONOMER.
- H2O + protein polypeptide chain ⇌ a peptide in the intracellular. MNXR61807_i (EC 3.4.24.-, 3.4.24.55, 3.4.24.76, 3.4.24.77), encoded by MetaCyc_GJXV_213_MONOMER or MetaCyc_GJXV_774_MONOMER or MetaCyc_GJXV_1219_MONOMER.
- oligopeptide ⇌ a peptide in the intracellular. MNXR61783_i (EC 3.4.21.83, 3.4.24.16, 3.4.24.70), encoded by MetaCyc_GJXV_213_MONOMER or MetaCyc_GJXV_774_MONOMER or MetaCyc_GJXV_1219_MONOMER.
- big endothelin ⇌ endothelin 1 + a peptide in the intracellular. MNXR61813_i (EC 3.4.24.71), encoded by MetaCyc_GJXV_3879_MONOMER or MetaCyc_GJXV_3880_MONOMER.
- H2O + a peptide with a leader sequence ⇌ a leader sequence + a peptide in the intracellular. MNXR61786_i (EC 3.4.21.89), encoded by MetaCyc_GJXV_669_MONOMER or MetaCyc_GJXV_3383_MONOMER or MetaCyc_GJXV_3384_MONOMER.
- a peptide ⇌ a collagen in the intracellular. MNXR61805_i (EC 3.4.24.3, 3.4.24.7), encoded by MetaCyc_GJXV_2454_MONOMER or MetaCyc_GJXV_3136_MONOMER.
- H2O + polypeptide ⇌ a peptide + tripeptide in the intracellular. MNXR61753_i (EC 3.4.14.10, 3.4.14.9), encoded by MetaCyc_GJXV_2484_MONOMER.
- H2O + a O-sialoglycoprotein ⇌ a peptide in the intracellular. MNXR61809_i (EC 3.4.24.57), encoded by MetaCyc_GJXV_2046_MONOMER.
- H2O + peptidoglycan ⇌ N-acetylmuramate + a peptide in the intracellular. MNXR61806_i (EC 3.4.24.32, 3.5.1.28), encoded by MetaCyc_GJXV_714_MONOMER or MetaCyc_GJXV_1187_MONOMER or MetaCyc_GJXV_1548_MONOMER or MetaCyc_GJXV_1673_MONOMER or MetaCyc_GJXV_1739_MONOMER or MetaCyc_GJXV_1961_MONOMER or MetaCyc_GJXV_2030_MONOMER or MetaCyc_GJXV_2066_MONOMER or MetaCyc_GJXV_2182_MONOMER or MetaCyc_GJXV_3264_MONOMER or MetaCyc_GJXV_4109_MONOMER or MetaCyc_GJXV_4819_MONOMER.
- S-adenosyl-L-homocysteine + N7-methylguanine46 in tRNA ⇌ guanine46 in tRNA + S-adenosyl-L-methionine in the intracellular. MNXR24845_i (EC 2.1.1.33), encoded by MetaCyc_GJXV_3970_MONOMER.
- pyruvate + 2-Hydroxyethyl-ThPP ⇌ H(+) + 2-acetyllactate + Thiamine diphosphate in the intracellular. 2-Acetolactate pyruvate-lyase (carboxylating) (EC 2.2.1.6), encoded by BT_2076 or BT_2077.
- H(+) + AMP + Thiamine diphosphate ⇌ ATP + thiamine(1+) in the intracellular. MNXR57101_i (EC 2.7.6.2), no gene assigned.
- H2O + thiamine(1+) monophosphate(2-) ⇌ thiamine(1+) + phosphate in the intracellular. MNXR5047_i (EC 3.1.3.2), encoded by MetaCyc_GJXV_3081_MONOMER or MetaCyc_GJXV_4080_MONOMER.
- glycerone phosphate + an electron-transfer-related quinol ⇌ an electron-transfer-related quinone + sn-glycerol 3-phosphate(2-) in the intracellular. MNXR49865_i (EC 1.1.5.3), encoded by MetaCyc_GJXV_2163_MONOMER.
- pyruvate + an electron-transfer-related quinol ⇌ an electron-transfer-related quinone + (R)-lactate in the intracellular. MNXR49244_i (EC 1.1.5.-), encoded by MetaCyc_GJXV_1604_MONOMER.
- sn-glycerol 1-phosphate(2-) + a diacylglycerol prolipoprotein ⇌ a prolipoprotein + sn-glycerol 3-phosphate(2-) in the intracellular. MNXR63856_i, encoded by MetaCyc_GJXV_3182_MONOMER.
- 2 H(+) + 2 superoxide ⇌ hydrogen peroxide + dioxygen in the intracellular. superoxide:superoxide oxidoreductase (EC 1.15.1.1), encoded by MetaCyc_GJXV_657_MONOMER.
- hydrogen peroxide + D-galacto-hexodialdose ⇌ beta-D-galactose + dioxygen in the intracellular. MNXR33293_i (EC 1.1.3.9), encoded by MetaCyc_GJXV_4118_MONOMER or MetaCyc_GJXV_4714_MONOMER.
- beta-D-galactose ⇌ alpha-D-galactose in the intracellular. MNXR8754_i (EC 5.1.3.3, 5.1.3.-), encoded by MetaCyc_GJXV_357_MONOMER or MetaCyc_GJXV_373_MONOMER or MetaCyc_GJXV_2912_MONOMER or MetaCyc_GJXV_3595_MONOMER or MetaCyc_GJXV_3598_MONOMER.
- A + alpha-D-galactose ⇌ H2O + alpha-D-galactoside in the intracellular. MNXR62547_i (EC 3.2.1.22), encoded by MetaCyc_GJXV_65_MONOMER or MetaCyc_GJXV_2712_MONOMER or MetaCyc_GJXV_2914_MONOMER or MetaCyc_GJXV_3129_MONOMER or MetaCyc_GJXV_3195_MONOMER or MetaCyc_GJXV_3197_MONOMER or MetaCyc_GJXV_3658_MONOMER or MetaCyc_GJXV_4235_MONOMER.
- H2O + raffinose ⇌ sucrose + alpha-D-galactose in the intracellular. MNXR6513_i (EC 3.2.1.-, 3.2.1.22), encoded by MetaCyc_GJXV_65_MONOMER or MetaCyc_GJXV_2712_MONOMER or MetaCyc_GJXV_2914_MONOMER or MetaCyc_GJXV_3129_MONOMER or MetaCyc_GJXV_3195_MONOMER or MetaCyc_GJXV_3197_MONOMER or MetaCyc_GJXV_3658_MONOMER or MetaCyc_GJXV_4235_MONOMER.
- H(+) + alpha-D-galactose 1-phosphate(2-) + ADP ⇌ ATP + alpha-D-galactose in the intracellular. MNXR20373_i (EC 2.7.1.6), encoded by MetaCyc_GJXV_371_MONOMER.
- hydrogen peroxide + a 2-oxocarboxylate ⇌ a (2S)-2-hydroxycarboxylate + dioxygen in the intracellular. (S)-2-Hydroxy-acid:oxygen 2-oxidoreductase (EC 1.1.3.15), encoded by MetaCyc_GJXV_4535_MONOMER.
- 2 H2O + 4 ferricytochrome c ⇌ 4 a reduced c-type cytochrome + dioxygen in the intracellular. MNXR61914_i (EC 1.9.3.1), no gene assigned.
- 2 H2O + 2 ferricytochrome c ⇌ 2 a reduced c-type cytochrome + hydrogen peroxide in the intracellular. MNXR61915_i (EC 1.11.1.5), encoded by MetaCyc_GJXV_1637_MONOMER.
- 2 H(+) + AMP + NMNH ⇌ NADH(2-) + H2O in the intracellular. MNXR9877_i (EC 3.6.1.18, 3.6.1.22, 3.6.1.9), encoded by MetaCyc_GJXV_1573_MONOMER.
- H2O + 8-oxo-GTP ⇌ H(+) + diphosphate(3-) + 8-oxo-GMP in the intracellular. MNXR9934_i (EC 3.5.4.25, 3.6.1.-, 3.6.1.19, 3.6.1.55, 3.6.1.56), no gene assigned.
- diphosphate(3-) + AMP + a tRNA 2-thiouridine34 + a [TusE sulfur carrier protein]-L-cysteine ⇌ a tRNA uridine34 + a [TusE sulfur carrier protein]-S-sulfanylcysteine + ATP in the intracellular. MNXR24126_i, encoded by MetaCyc_GJXV_3419_MONOMER or MetaCyc_GJXV_3964_MONOMER.
- 2-Amino-4-hydroxy-6-hydroxymethyl-7,8-dihydropteridine diphosphate + 4-(β-D-ribofuranosyl)aminobenzene-5'-phosphate ⇌ 2 H(+) + diphosphate(3-) + 7,8-H2pterin-6-yl-methyl-4-(β-D-ribofuranosyl)aminobenzene 5'-phosphate in the intracellular. MNXR55232_i, encoded by MetaCyc_GJXV_3712_MONOMER.
- H(+) + diphosphate(3-) + GTP ⇌ H(+) + guanosine 3'-diphosphate 5'-triphosphate + H2O in the intracellular. MNXR63945_i (EC 3.1.7.2), encoded by MetaCyc_GJXV_4075_MONOMER.
- H(+) + a 1,2-diacylglycerol-3-phosphate + CTP(3-) ⇌ diphosphate(3-) + a CDP-2,3,4-saturated-diacylglycerol in the intracellular. MNXR63932_i (EC 2.7.7.41), encoded by MetaCyc_GJXV_4083_MONOMER or MetaCyc_GJXV_4543_MONOMER.
- H(+) + H2O + 8-oxo-dGTP ⇌ 2 H(+) + diphosphate(3-) + 8-oxo-dGMP in the intracellular. 8-oxo-dGTP diphosphohydrolase (EC 3.6.1.55), encoded by MetaCyc_GJXV_2877_MONOMER.
- ATP + a tRNA precursor + 2 CTP(3-) ⇌ 3 diphosphate(3-) + a tRNA containing a 3' CCA end in the intracellular. MNXR24844_i (EC 2.7.7.72), encoded by MetaCyc_GJXV_2014_MONOMER.
- Dimethylallyl diphosphate + polynucleotide ⇌ diphosphate(3-) + a tRNA containing N6-dimethylallyladenosine in the intracellular. MNXR63935_i (EC 2.5.1.75), encoded by MetaCyc_GJXV_4281_MONOMER or MetaCyc_GJXV_4403_MONOMER.
- diphosphate(3-) + CMP-N-acyl-beta-neuraminate ⇌ N-acylneuraminate + CTP(3-) in the intracellular. CTP:N-acylneuraminate cytidylyltransferase (EC 2.7.7.43), encoded by MetaCyc_GJXV_1746_MONOMER.
- 2 H2O + CTP(3-) ⇌ H(+) + 2 H(+) + CMP + 2 phosphate in the intracellular. MNXR9881_i (EC 3.6.1.5), no gene assigned.
- H(+) + 2 phosphate ⇌ diphosphate(3-) + H2O in the intracellular. diphosphate phosphohydrolase (EC 3.6.1.1), encoded by MetaCyc_GJXV_3476_MONOMER.
- diphosphate(3-) + RNA ⇌ RNA + ribonucleoside triphosphate in the intracellular. MNXR14612_i (EC 2.7.7.48, 2.7.7.6), encoded by MetaCyc_GJXV_2755_MONOMER or MetaCyc_GJXV_2787_MONOMER or MetaCyc_GJXV_2788_MONOMER.
- RNA + H2O ⇌ a 3' phosphooligonucleotide + nucleoside 3'-phosphate in the intracellular. MNXR61660_i (EC 3.1.27.1, 3.1.27.5), encoded by MetaCyc_GJXV_1529_MONOMER.
- H2O + a nucleoside 2',3'-cyclic phosphate ⇌ H(+) + nucleoside 3'-phosphate in the intracellular. Nucleoside-2',3'-cyclic-phosphate 3'-nucleotidohydrolase (EC 3.1.4.16), encoded by MetaCyc_GJXV_1258_MONOMER.
- RNA + ribonucleoside diphosphate ⇌ RNA + phosphate in the intracellular. MNXR17217_i (EC 2.7.7.56, 2.7.7.8), encoded by MetaCyc_GJXV_2611_MONOMER or MetaCyc_GJXV_2014_MONOMER.
- H(+) + ATP + ribonucleoside diphosphate ⇌ ribonucleoside triphosphate + ADP in the intracellular. ATP:nucleoside-diphosphate phosphotransferase (EC 2.7.4.6), encoded by MetaCyc_GJXV_4001_MONOMER.
- a biotinylated [BCCP monomer] + diphosphate(3-) + AMP ⇌ a [biotin-carboxyl-carrier protein monomer] + ATP + biotin in the intracellular. MNXR20176_i (EC 6.3.4.15), encoded by MetaCyc_GJXV_2279_MONOMER.
- a tetrahydrofolate-glutamate + ATP + L-glutamate ⇌ a tetrahydrofolate-glutamate + ADP + phosphate in the intracellular. MNXR37108_i (EC 6.3.2.17), encoded by MetaCyc_GJXV_1362_MONOMER.
- ATP + an N10-formyl-tetrahydrofolate + L-glutamate ⇌ ADP + an N10-formyl-tetrahydrofolate + phosphate in the intracellular. MNXR37110_i (EC 6.3.2.17), no gene assigned.
- a 5,10-methylene-tetrahydrofolate + ATP + L-glutamate ⇌ a 5,10-methylene-tetrahydrofolate + ADP + phosphate in the intracellular. MNXR37935_i (EC 6.3.2.17), no gene assigned.
- H2O + alpha-D-glucose ⇌ alpha-maltohexaose + alpha-D-glucose in the intracellular. MNXR61734_i (EC 3.2.1.1, 3.2.1.98), encoded by MetaCyc_GJXV_782_MONOMER or MetaCyc_GJXV_3764_MONOMER or MetaCyc_GJXV_3770_MONOMER or MetaCyc_GJXV_4385_MONOMER or MetaCyc_GJXV_4773_MONOMER.
- alpha-D-glucose ⇌ starch in the intracellular. MNXR63373_i (EC 2.4.1.18), encoded by MetaCyc_GJXV_780_MONOMER.
- starch + H2O ⇌ a large-branched glucan in the intracellular. MNXR22478_i (EC 3.2.1.1), encoded by MetaCyc_GJXV_782_MONOMER or MetaCyc_GJXV_3764_MONOMER or MetaCyc_GJXV_3770_MONOMER or MetaCyc_GJXV_4385_MONOMER or MetaCyc_GJXV_4773_MONOMER.
- a large-branched glucan + H2O ⇌ a long-linear glucan in the intracellular. MNXR22479_i (EC 3.2.1.41), encoded by MetaCyc_GJXV_1695_MONOMER or MetaCyc_GJXV_4772_MONOMER.
- a long-linear glucan + phosphate ⇌ a long-linear glucan + alpha-D-glucose 1-phosphate(2-) in the intracellular. MNXR37629_i (EC 2.4.1.1), encoded by MetaCyc_GJXV_1119_MONOMER or MetaCyc_GJXV_1315_MONOMER.
- a long-linear glucan + alpha-D-glucose ⇌ a short glucan in the intracellular. MNXR22483_i (EC 2.4.1.25), encoded by MetaCyc_GJXV_2187_MONOMER or MetaCyc_GJXV_4383_MONOMER.
- H2O + a long-linear glucan ⇌ a short glucan in the intracellular. MNXR22480_i (EC 3.2.1.1), encoded by MetaCyc_GJXV_782_MONOMER or MetaCyc_GJXV_3764_MONOMER or MetaCyc_GJXV_3770_MONOMER or MetaCyc_GJXV_4385_MONOMER or MetaCyc_GJXV_4773_MONOMER.
- beta-D-glucose 1-phosphate(2-) ⇌ alpha-D-glucose 1-phosphate(2-) in the intracellular. MNXR37313_i, no gene assigned.
- phosphate + alpha-D-glucose ⇌ alpha-D-glucose 1-phosphate(2-) + alpha-D-glucose in the intracellular. MNXR63885_i (EC 2.4.1.1), encoded by MetaCyc_GJXV_1119_MONOMER or MetaCyc_GJXV_1315_MONOMER.
- alpha-D-glucose ⇌ glycogen in the intracellular. MNXR61970_i (EC 2.4.1.18), encoded by MetaCyc_GJXV_780_MONOMER.
- glycogen ⇌ a glucosylated glycogenin in the intracellular. MNXR22897_i (EC 2.4.1.18), encoded by MetaCyc_GJXV_780_MONOMER.
- a glucosylated glycogenin + UDP ⇌ a glucosylated glycogenin + UDP-D-glucose(2-) in the intracellular. MNXR63367_i (EC 2.4.1.11), encoded by MetaCyc_GJXV_4387_MONOMER.
- UDP + a dolichyl β-D-glucosyl phosphate ⇌ a dolichyl phosphate + UDP-D-glucose(2-) in the intracellular. MNXR61521_i (EC 2.4.1.117), encoded by MetaCyc_GJXV_4122_MONOMER.
- limit dextrin + alpha-D-glucose 1-phosphate(2-) ⇌ glycogen + phosphate in the intracellular. MNXR61973_i (EC 2.4.1.1), no gene assigned.
- H2O + alpha-D-glucose ⇌ alpha-D-glucose + alpha-D-glucose in the intracellular. MNXR62020_i (EC 3.2.1.20), encoded by MetaCyc_GJXV_133_MONOMER or MetaCyc_GJXV_340_MONOMER or MetaCyc_GJXV_691_MONOMER or MetaCyc_GJXV_1909_MONOMER or MetaCyc_GJXV_2669_MONOMER or MetaCyc_GJXV_3150_MONOMER or MetaCyc_GJXV_3227_MONOMER or MetaCyc_GJXV_3359_MONOMER or MetaCyc_GJXV_3364_MONOMER or MetaCyc_GJXV_3727_MONOMER or MetaCyc_GJXV_3730_MONOMER or MetaCyc_GJXV_3769_MONOMER or MetaCyc_GJXV_4663_MONOMER.
- ADP + alpha-D-glucose ⇌ ADP-D-glucose + alpha-D-glucose in the intracellular. MNXR61972_i (EC 2.4.1.21), encoded by MetaCyc_GJXV_4387_MONOMER.
- H2O + alpha-D-glucose ⇌ alpha-maltopentaose + alpha-D-glucose in the intracellular. MNXR61869_i (EC 3.2.1.1), encoded by MetaCyc_GJXV_782_MONOMER or MetaCyc_GJXV_3764_MONOMER or MetaCyc_GJXV_3770_MONOMER or MetaCyc_GJXV_4385_MONOMER or MetaCyc_GJXV_4773_MONOMER.
- alpha-D-glucose 1-phosphate(2-) ⇌ a debranched limit dextrin + phosphate in the intracellular. MNXR37839_i (EC 2.4.1.1), no gene assigned.
- H(+) + guanosine 3',5'-bis(diphosphate) + AMP ⇌ ATP + GDP(2-) in the intracellular. MNXR55552_i (EC 2.7.6.5), encoded by MetaCyc_GJXV_4075_MONOMER.
- a polycistronic tRNA precursor ⇌ a polycistronic tRNA precursor + a tRNA precursor with a 5' extension and a long 3' trailer in the intracellular. MNXR24306_i (EC 3.1.26.12), encoded by MetaCyc_GJXV_1529_MONOMER.
- H(+) + HSO(3)(-) ⇌ HSO(3)(-) in the intracellular. MNXR23192_i, no gene assigned.
- H(+) + 2 H(+) + UMP(2-) + 2 phosphate ⇌ UTP (3-) + 2 H2O in the intracellular. MNXR14429_i (EC 3.1.3.2, 3.6.1.29, 3.6.1.5), no gene assigned.
- a cis-3-enoyl-CoA ⇌ a trans-2-enoyl-CoA in the intracellular. MNXR20332_i (EC 5.3.3.8), no gene assigned.
- pyruvate + hydroxylamine ⇌ H2O + pyruvate oxime in the intracellular. MNXR22557_i, no gene assigned.
- isocitrate(3-) ⇌ citrate in the intracellular. citrate hydroxymutase (EC 4.2.1.3), encoded by BT_2072.
- (2S)-2-isopropylmalate(2-) ⇌ (2R,3S)-3-isopropylmalate(2-) in the intracellular. 3-isopropylmalate dehydratase (EC 4.2.1.33), encoded by BT_1860 or BT_1859 or MetaCyc_GJXV_1892_MONOMER or MetaCyc_GJXV_1893_MONOMER.
- H(+) + 3-isopropenyl-6-oxoheptanoate ⇌ 7-hydroxy-4-isopropenyl-7-methyloxepan-2-one in the intracellular. MNXR24096_i (EC 1.14.13.105), no gene assigned.
- 2-acylglycerol ⇌ a monoacylglycerol in the intracellular. MNXR63184_i, no gene assigned.
- (S)-4,5-dihydroxypentane-2,3-dione ⇌ (2S,4S)-2-methyl-2,4-dihydroxydihydrofuran-3-one in the intracellular. MNXR20792_i, no gene assigned.
- H2O + (2S,4S)-2-methyl-2,4-dihydroxydihydrofuran-3-one ⇌ (2S,4S)-2-methyl-2,3,3,4-tetrahydroxytetrahydrofuran in the intracellular. MNXR20794_i, no gene assigned.
- (S)-4,5-dihydroxypentane-2,3-dione ⇌ (2R,4S)-2-methyl-2,4-dihydroxydihydrofuran-3-one in the intracellular. MNXR62124_i, no gene assigned.
- H2O + (2R,4S)-2-methyl-2,4-dihydroxydihydrofuran-3-one ⇌ (2R,4S)-2-methyltetrahydrofuran-2,3,3,4-tetrol in the intracellular. MNXR62125_i, no gene assigned.
- AMP + RNase II substrate with no poly-A tail ⇌ RNase II poly-A substrate mRNA in the intracellular. MNXR24324_i (EC 3.1.13.1), encoded by MetaCyc_GJXV_1529_MONOMER.
- [heparan-sulfate]-β-D-glucuronate ⇌ [heparan-sulfate]-α-L-iduronate in the intracellular. MNXR49145_i (EC 5.1.3.17), encoded by MetaCyc_GJXV_1369_MONOMER.
- H2O + [heparan-sulfate]-2-O-sulfo-α-L-iduronate ⇌ H(+) + sulfate + [heparan-sulfate]-α-L-iduronate in the intracellular. MNXR49055_i (EC 3.1.6.13), encoded by MetaCyc_GJXV_764_MONOMER or MetaCyc_GJXV_2977_MONOMER.
- H2O + 2-acetamido-2-deoxy-3-O-(4-deoxy-alpha-L-threo-hex-4-enopyranosyluronate)-4-O-sulfonato-D-galactopyranose(2-) ⇌ H(+) + 4-deoxy-beta-D-gluc-4-enuronosyl-(1->3)-N-acetyl-D-galactosamine + sulfate in the intracellular. 4-Deoxy-beta-D-gluc-4-enuronosyl-(1,3)-N-acetyl-D-galactosamine-4-sulfate 4-sulfohydrolase (EC 3.1.6.9), no gene assigned.
- N-acetyl-beta-D-galactosamine + 5-dehydro-4-deoxy-D-glucuronate ⇌ 4-deoxy-beta-D-gluc-4-enuronosyl-(1->3)-N-acetyl-D-galactosamine + H2O in the intracellular. MNXR21971_i (EC 3.2.1.179), encoded by MetaCyc_GJXV_147_MONOMER.
- H2O + 2-acetamido-2-deoxy-3-O-(4-deoxy-alpha-L-threo-hex-4-enopyranosyluronate)-6-O-sulfonato-D-galactopyranose(2-) ⇌ H(+) + 4-deoxy-beta-D-gluc-4-enuronosyl-(1->3)-N-acetyl-D-galactosamine + sulfate in the intracellular. 4-Deoxy-beta-D-gluc-4-enuronosyl-(1,3)-N-acetyl-D-galactosamine-6-sulfate 6-sulfohydrolase (EC 3.1.6.10), no gene assigned.
- H2O + 3-β-hydroxyandrost-5-en-17-one 3-sulfate ⇌ 3 H(+) + dehydroepiandrosterone + sulfate in the intracellular. MNXR38070_i (EC 3.1.6.2), encoded by MetaCyc_GJXV_1668_MONOMER or MetaCyc_GJXV_1957_MONOMER or MetaCyc_GJXV_3157_MONOMER or MetaCyc_GJXV_3170_MONOMER or MetaCyc_GJXV_3171_MONOMER or MetaCyc_GJXV_3173_MONOMER or MetaCyc_GJXV_3398_MONOMER or MetaCyc_GJXV_3553_MONOMER or MetaCyc_GJXV_3554_MONOMER or MetaCyc_GJXV_3555_MONOMER or MetaCyc_GJXV_4713_MONOMER or MetaCyc_GJXV_4766_MONOMER.
- H(+) + phenol + sulfate ⇌ aryl sulfate + H2O in the intracellular. aryl-sulfate sulfohydrolase (EC 3.1.6.1), encoded by MetaCyc_GJXV_886_MONOMER or MetaCyc_GJXV_1627_MONOMER or MetaCyc_GJXV_1656_MONOMER or MetaCyc_GJXV_1660_MONOMER or MetaCyc_GJXV_1668_MONOMER or MetaCyc_GJXV_1886_MONOMER or MetaCyc_GJXV_1957_MONOMER or MetaCyc_GJXV_3157_MONOMER or MetaCyc_GJXV_3159_MONOMER or MetaCyc_GJXV_3170_MONOMER or MetaCyc_GJXV_3171_MONOMER or MetaCyc_GJXV_3173_MONOMER or MetaCyc_GJXV_3398_MONOMER or MetaCyc_GJXV_3414_MONOMER or MetaCyc_GJXV_3553_MONOMER or MetaCyc_GJXV_3554_MONOMER or MetaCyc_GJXV_3555_MONOMER or MetaCyc_GJXV_3865_MONOMER or MetaCyc_GJXV_3868_MONOMER or MetaCyc_GJXV_4713_MONOMER or MetaCyc_GJXV_4766_MONOMER.
- heparin ⇌ an unsaturated sugar + sulfate in the intracellular. MNXR20025_i (EC 4.2.2.8), encoded by MetaCyc_GJXV_4744_MONOMER.
- H(+) + sulfate + heparin glucosamine ⇌ [heparan sulfate]-α-N-acetyl-D-glucosamine-6-O-sulfate + H2O in the intracellular. MNXR61671_i (EC 3.1.6.14), encoded by MetaCyc_GJXV_4738_MONOMER.
- H2O + [keratan sulfate]-α-N-acetyl-D-glucosamine-6-O-sulfate ⇌ H(+) + sulfate + [keratan sulfate]-α-N-acetyl-D-glucosamine in the intracellular. MNXR49485_i (EC 3.1.6.14), encoded by MetaCyc_GJXV_4738_MONOMER.
- H(+) + [chondroitin]-N-acetyl-galactosamine + sulfate ⇌ [chondroitin]-6-O-sulfo-N-acetylgalactosamine + H2O in the intracellular. MNXR19703_i (EC 3.1.6.4), encoded by MetaCyc_GJXV_1654_MONOMER or MetaCyc_GJXV_3121_MONOMER or MetaCyc_GJXV_3389_MONOMER or MetaCyc_GJXV_3415_MONOMER or MetaCyc_GJXV_3552_MONOMER.
- H(+) + [keratan]-galactose + sulfate ⇌ [keratan]-galactose 6'-sulfate + H2O in the intracellular. MNXR21566_i (EC 3.1.6.4), encoded by MetaCyc_GJXV_1654_MONOMER or MetaCyc_GJXV_3121_MONOMER or MetaCyc_GJXV_3389_MONOMER or MetaCyc_GJXV_3415_MONOMER or MetaCyc_GJXV_3552_MONOMER.
- H2O + [chondroitin]-4-O-sulfo-N-acetylgalactosamine ⇌ H(+) + [chondroitin]-N-acetyl-galactosamine + sulfate in the intracellular. MNXR19698_i (EC 3.1.6.12), encoded by MetaCyc_GJXV_3389_MONOMER or MetaCyc_GJXV_3415_MONOMER.
- H2O + N-sulfo-D-glucosamine(1-) ⇌ 2-ammonio-2-deoxy-D-glucopyranose + sulfate in the intracellular. N-Sulfo-D-glucosamine sulfohydrolase (EC 3.10.1.1), encoded by MetaCyc_GJXV_3165_MONOMER.
- 2-ammonio-2-deoxy-D-glucopyranose 6-phosphate(1-) + 2-ammonio-2-deoxy-D-glucopyranose ⇌ β-D-glucosaminyl-(1->4)-β-D-glucosamine-6-phosphate + H2O in the intracellular. MNXR62646_i (EC 3.2.1.-), encoded by MetaCyc_GJXV_878_MONOMER or MetaCyc_GJXV_3078_MONOMER or MetaCyc_GJXV_4210_MONOMER or MetaCyc_GJXV_4375_MONOMER.
- H2O + [dermatan-sulfate]-2-O-sulfo-α-L-iduronate ⇌ 2 H(+) + [dermatan]-α-L-iduronate + sulfate in the intracellular. MNXR52185_i (EC 3.1.6.13), encoded by MetaCyc_GJXV_764_MONOMER or MetaCyc_GJXV_2977_MONOMER.
- H(+) + UDP-N-acetylmuramoyl-L-alanyl-gamma-D-glutamyl-L-lysyl-D-alanyl-D-alanine(3-) + ADP + phosphate ⇌ ATP + D-alanyl-D-alanine + UDP-N-acetylmuramoyl-L-alanyl-D-gamma-glutamyl-L-lysine(3-) in the intracellular. MNXR26369_i (EC 6.3.2.10), encoded by MetaCyc_GJXV_4179_MONOMER.
- H2O + D-alanyl-D-alanine ⇌ 2 D-alanine zwitterion in the intracellular. D-Ala-D-Ala dipeptidase (EC 3.4.13.22, 3.4.17.14), encoded by MetaCyc_GJXV_3071_MONOMER.
- 4 H2O + 2 a peptidoglycan dimer (mycobacteria) ⇌ H(+) + a peptidoglycan with D,D cross-links (mycobacteria) + 4 D-alanine zwitterion + ω, mono-trans,octa-cis-decaprenyl diphosphate in the intracellular. MNXR21182_i, no gene assigned.
- H(+) + ω, mono-trans,octa-cis-decaprenyl diphosphate + a peptidoglycan dimer (mycobacteria) ⇌ 2 N-acetylglucosamine--N-acetylmuramyl-(pentapeptide) pyrophosphoryl-decaprenol in the intracellular. MNXR21372_i (EC 2.4.1.-), no gene assigned.
- H(+) + N-acetylglucosamine--N-acetylmuramyl-(pentapeptide) pyrophosphoryl-decaprenol + UDP ⇌ N-acetylmuramoyl-pentapeptide-diphospho-decaprenol + UDP-N-acetyl-alpha-D-glucosamine(2-) in the intracellular. MNXR62270_i (EC 2.4.1.227), encoded by MetaCyc_GJXV_3514_MONOMER.
- UDP-N-acetylmuramoyl-L-alanyl-D-glutamyl-6-carboxy-L-lysyl-D-alanyl-D-alanine + trans,octacis-decaprenyl phosphate ⇌ N-acetylmuramoyl-pentapeptide-diphospho-decaprenol + UMP(2-) in the intracellular. MNXR62269_i (EC 2.7.8.-), encoded by MetaCyc_GJXV_3517_MONOMER.
- UDP-N-acetyl-alpha-D-glucosamine(2-) + ditrans,octacis-undecaprenyl phosphate ⇌ N-acetyl-D-glucosaminyldiphospho-ditrans,octacis-undecaprenol + UMP(2-) in the intracellular. UDP-N-acetyl-D-glucosamine:undecaprenyl-phosphate N-acetyl-D-glucosamine phosphotransferase (EC 2.7.8.33), encoded by MetaCyc_GJXV_397_MONOMER or MetaCyc_GJXV_1366_MONOMER.